Cardiolipin Biosynthesis CL(18:4(6Z,9Z,12Z,15Z)/20:2(11Z,14Z)/16:0/16:1(9Z)) (SMP0246431)

Organism: Homo sapiens
Category: Metabolite Pathway / Metabolic

Reactions among these elements
1. Dihydroxyacetone phosphate + NADH => Glycerol 3-phosphate + NAD; catalyst: Glycerol-3-phosphate dehydrogenase [NAD(+)], cytoplasmic (GPD1)
2. Stearidonoyl-CoA + Glycerol 3-phosphate => Coenzyme A + LysoPA(18:4(6Z,9Z,12Z,15Z)/0:0); catalyst: Glycerol-3-phosphate acyltransferase (GPAM)
3. LysoPA(18:4(6Z,9Z,12Z,15Z)/0:0) + Eicosadienoyl-CoA => Coenzyme A + PA(18:4(6Z,9Z,12Z,15Z)/20:2(11Z,14Z)); catalyst: 1-Acyl-sn-glycerol-3-phosphate acyltransferase epsilon

Proteins
Glycerol-3-phosphate dehydrogenase [NAD(+)], cytoplasmic (GPD1, P21695); 1-Acyl-sn-glycerol-3-phosphate acyltransferase epsilon (AGPAT5, Q9NUQ2); Phosphatidate cytidylyltransferase 2 (CDS2, O95674); CDP-diacylglycerol--glycerol-3-phosphate 3-phosphatidyltransferase, mitochondrial (PGS1, Q32NB8); Phosphatidylglycerophosphatase and protein-tyrosine phosphatase 1 (PTPMT1, Q8WUK0); Cardiolipin synthase (CRLS1, Q9UJA2); Glycerol-3-phosphate acyltransferase

Genes in the diagram
GPAM

Metabolites
CDP-DG(16:0/16:1(9Z)); Coenzyme A; Cytidine monophosphate; Cytidine triphosphate; Dihydroxyacetone phosphate; Eicosadienoyl-CoA; Glycerol 3-phosphate; Hydrogen Ion; LysoPA(18:4(6Z,9Z,12Z,15Z)/0:0); NAD; NADH; PA(18:4(6Z,9Z,12Z,15Z)/20:2(11Z,14Z)); PG(16:0/16:0); Phosphate; Pyrophosphate; Stearidonoyl-CoA; Water

Description
Cardiolipin (CL) is an important component of the inner mitochondrial membrane where it constitutes about 20% of the total lipid composition. It is essential for the optimal function of numerous enzymes that are involved in mitochondrial energy metabolism (Wikipedia). Cardiolipin biosynthesis occurs mainly in the mitochondria, but there also exists an alternative synthesis route for CDP-diacylglycerol that takes place in the endoplasmic reticulum. This second route may supplement this pathway. All membrane-localized enzymes are coloured dark green in the image. First, dihydroxyacetone phosphate (or glycerone phosphate) from glycolysis is used by the cytosolic enzyme glycerol-3-phosphate dehydrogenase [NAD(+)] to synthesize sn-glycerol 3-phosphate. Second, the mitochondrial outer membrane enzyme glycerol-3-phosphate acyltransferase esterifies an acyl-group to the sn-1 position of sn-glycerol 3-phosphate to form 1-acyl-sn-glycerol 3-phosphate (lysophosphatidic acid or LPA). Third, the enzyme 1-acyl-sn-glycerol-3-phosphate acyltransferase converts LPA into phosphatidic acid (PA or 1,2-diacyl-sn-glycerol 3-phosphate) by esterifying an acyl-group to the sn-2 position of the glycerol backbone. PA is then transferred to the inner mitochondrial membrane to continue cardiolipin synthesis. Fourth, magnesium-dependent phosphatidate cytidylyltransferase catalyzes the conversion of PA into CDP-diacylglycerol. Fifth, CDP-diacylglycerol--glycerol-3-phosphate 3-phosphatidyltransferase synthesizes phosphatidylglycerophosphate (PGP). Sixth, phosphatidylglycerophosphatase and protein-tyrosine phosphatase dephosphorylates PGP to form phosphatidylglycerol (PG). Last, cardiolipin synthase catalyzes the synthesis of cardiolipin by transferring a phosphatidyl group from a second CDP-diacylglycerol to PG. It requires a divalent metal cation cofactor.

References
PMID 16678169, PMID 21173190, PMID 22409430, PMID 18238778, PMID 24549054, PMID 7772607, PMID 14702039, PMID 17974005